Drug metabolism in Staphylococcus aureus M0513
Subsystem of AGORA2 Staphylococcus aureus M0513, a genome-scale metabolic model of Staphylococcus aureus M0513, version 2.01. It holds 4 reactions and 3 genes.

1. 5-aminosalicylic acid acetylation
   5-Aminosalicylic Acid (Mesalamine) [extracellular space] + Acetyl-CoA [cytosol] → N-Acetyl-5-Aminosalicylic Acid [extracellular space] + CoA [cytosol]
   Genes: 1158534.3.1705_49.peg

2. Glycerone Phosphate Phosphohydrolase (Fostamatinib)
   O2 [extracellular space] + R788 (Fostamatinib) [extracellular space] → CO2 [extracellular space] + H+ [cytosol] + phosphate [cytosol] + R406 [extracellular space]
   Genes: 1158534.3.1777.peg

3. Cytidine Deaminase (Gemcitabine)
   Gemcitabine + H2O + H+ → 2,2-Difluorodeoxyuridine + Ammonium  (cytosol)
   Genes: 1158534.3.90.peg

4. 5-aminosalicylic acid acetylation
   Acetyl-CoA [cytosol] + Isoniazid [extracellular space] ⇌ N-Acetylisoniazid [extracellular space] + CoA [cytosol]
   Genes: 1158534.3.1705_49.peg

Genes: 1158534.3.1705_49.peg, 1158534.3.1777.peg, 1158534.3.90.peg